Sphingolipid metabolism in Drosophila melanogaster
Subsystem of Path2Models BMID000000141998, a genome-scale metabolic model of Drosophila melanogaster. It holds 26 reactions and 38 genes.
The model assigns no subsystems; reactions are grouped by the KEGG pathway of their KEGG reaction, so a group may be only a fragment of its pathway. Arrows are two-way because the pipeline did not curate directions.

1. N-acylsphingosine amidohydrolase, EC 3.5.1.23
   H2O + N-acyl-sphinganine <-> sphinganine + fatty acid anion  (intracellular)
   Genes: CDase
   KEGG R06518

2. Phytoceramide amidohydrolase, EC 3.5.1.23
   H2O + N-acyl-4-hydroxysphinganine <-> fatty acid anion + 4-hydroxysphinganine  (intracellular)
   Genes: CDase or MetaCyc_FBGN0039774_MONOMER or MetaCyc_FBGN0045064_MONOMER
   KEGG R06528

3. N-Acylsphingosine amidohydrolase, EC 3.5.1.23
   N-acylsphingosine + H2O <-> sphingosine(1+) + fatty acid anion  (intracellular)
   Genes: bwa or CDase or MetaCyc_FBGN0039774_MONOMER or MetaCyc_FBGN0045064_MONOMER
   KEGG R01493, R01494

4. acyl-CoA:sphingosine N-acyltransferase, EC 2.3.1.24
   H(+) + N-acylsphingosine + CoA <-> sphingosine(1+) + acyl-CoA  (intracellular)
   Genes: schlank
   KEGG R01496

5. acyl-CoA:sphingosine N-acyltransferase, EC 2.3.1.24
   H(+) + CoA + N-acyl-sphinganine <-> sphinganine + acyl-CoA  (intracellular)
   Genes: schlank
   KEGG R06517

6. acyl-CoA: phytosphingosine N-acyltransferase, EC 2.3.1.24
   CoA + N-acyl-4-hydroxysphinganine <-> acyl-CoA + 4-hydroxysphinganine  (intracellular)
   Genes: CDase
   KEGG R06527

7. Sphinganine, NADPH: oxygen oxidoreductase (4-hydroxylating), EC 1.14.-.-, 1.14.13.169
   H2O + NADP(+) + 4-hydroxysphinganine <-> H(+) + sphinganine + dioxygen + NADPH  (intracellular)
   KEGG R06525

8. R06519, EC 1.14.-.-
   AH2 + dioxygen + N-acyl-sphinganine <-> N-acylsphingosine + 2 H2O + an oxidized electron acceptor  (intracellular)
   Genes: ifc
   KEGG R06519

9. Sphingomyelin cholinephosphohydrolase, EC 3.1.4.12, 3.1.4.3
   H2O + N-acyl-sphingosylphosphocholine <-> H(+) + N-acylsphingosine + choline phosphate  (intracellular)
   Genes: nSMase or CG3376 or CG6962 or MetaCyc_FBGN0039768_MONOMER or MetaCyc_FBGN0039769_MONOMER or MetaCyc_FBGN0035421_MONOMER or MetaCyc_FBGN0044328_MONOMER or MetaCyc_FBGN0034997_MONOMER
   KEGG R02541

10. ATP:ceramide 1-phosphotransferase, EC 2.7.1.138
   H(+) + ADP + ceramide phosphate <-> N-acylsphingosine + ATP  (intracellular)
   Genes: Cerk
   KEGG R01495

11. 3-sn-phosphatidate phosphohydrolase, EC 3.1.3.-, 3.1.3.4
   H2O + ceramide phosphate <-> N-acylsphingosine + phosphate  (intracellular)
   Genes: CG11425 or CG11426 or CG11437 or CG11438 or laza or CG12746 or wun or wun2
   KEGG R06522

12. D-Glucosyl-N-acylsphingosine glucohydrolase, EC 3.2.1.45, 3.2.1.62
   H2O + beta-D-glucosyl-(1<->1)-ceramide <-> N-acylsphingosine + D-glucopyranose  (intracellular)
   Genes: Gba1a or Gba1b or GlcT
   KEGG R01498

13. UDP-glucose:N-acylsphingosine D-glucosyltransferase, EC 2.4.1.80
   H(+) + UDP + beta-D-glucosyl-(1<->1)-ceramide <-> N-acylsphingosine + UDP-D-glucose(2-)  (intracellular)
   Genes: GlcT or Gba1a or Gba1b
   KEGG R01497, R06275

14. CDP-choline:N-acylsphingosine cholinephosphotransferase, EC 2.7.8.3
   H(+) + CMP + N-acyl-sphingosylphosphocholine <-> N-acylsphingosine + CDP-choline(1-)  (intracellular)
   Genes: nSMase or CG3376 or CG6962
   KEGG R01891

15. ceramide:phosphatidylcholine cholinephosphotransferase, EC 2.7.8.27, 2.7.8.3
   N-acylsphingosine + a 1,2-diacyl-sn-glycero-3-phosphocholine <-> N-acyl-sphingosylphosphocholine + 1,2-diacyl-sn-glycerol  (intracellular)
   Genes: nSMase or CG3376 or CG6962 or MetaCyc_FBGN0052380_MONOMER
   KEGG R08969

16. 3-sn-phosphatidate phosphohydrolase, EC 3.1.3.-, 3.1.3.4
   H2O + (2S,3R)-2-azaniumyl-3-hydroxyoctadecyl phosphate <-> sphinganine + phosphate  (intracellular)
   Genes: CG11425 or CG11426 or CG11437 or CG11438 or laza or CG12746 or wun or wun2
   KEGG R06520

17. Sphinganine:NADP+ 3-oxidoreductase, EC 1.1.1.102
   H(+) + 3-dehydro-D-sphinganine + NADPH <-> sphinganine + NADP(+)  (intracellular)
   Genes: Kdsr
   KEGG R02978

18. ATP:sphinganine 1-phosphotransferase, EC 2.7.1.91
   H(+) + (2S,3R)-2-azaniumyl-3-hydroxyoctadecyl phosphate + ADP <-> ATP + sphinganine  (intracellular)
   Genes: Sk1
   KEGG R02976

19. 3-sn-phosphatidate phosphohydrolase, EC 3.1.3.-, 3.1.3.4
   H2O + sphingosine 1-phosphate <-> sphingosine(1+) + phosphate  (intracellular)
   Genes: CG11425 or CG11426 or CG11437 or CG11438 or laza or CG12746 or wun or wun2
   KEGG R06521

20. ATP:sphingosine 1-phosphotransferase, EC 2.7.1.91
   H(+) + sphingosine 1-phosphate + ADP <-> sphingosine(1+) + ATP  (intracellular)
   Genes: Sk1
   KEGG R01926

21. Palmitoyl-CoA:L-serine C-palmitoyltransferase (decarboxylating), EC 2.3.1.50
   H(+) + L-serine + palmitoyl-CoA <-> CoA + CO(2) + 3-dehydro-D-sphinganine  (intracellular)
   Genes: Spt-I or lace or MetaCyc_FBGN0086532_MONOMER or MetaCyc_FBGN0002524_MONOMER
   KEGG R01281

22. Digalactosylceramide galactohydrolase, EC 3.2.1.22
   H2O + lactosyl-N-acylsphingosine <-> D-galactosyl-N-acylsphingosine + D-galactopyranose  (intracellular)
   Genes: CG7997
   KEGG R04019, R06094

23. R06099, EC 3.2.1.23
   H2O + lactosyl-N-acylsphingosine <-> beta-D-glucosyl-(1<->1)-ceramide + D-galactopyranose  (intracellular)
   Genes: Ect3 or Gal
   KEGG R03355, R06099

24. UDP-galactose:beta-D-glucosyl-(1<->1)-ceramide beta-1,4-galactosyltransferase, EC 2.4.1.274, 2.4.1.275
   H(+) + UDP + lactosyl-N-acylsphingosine <-> beta-D-glucosyl-(1<->1)-ceramide + UDP-alpha-D-galactose  (intracellular)
   Genes: Ect3 or Gal
   KEGG R03354, R06276

25. Sphinganine-1-phosphate pamlmitaldehyde-lyase, EC 4.1.2.27
   (2S,3R)-2-azaniumyl-3-hydroxyoctadecyl phosphate <-> phosphoethanolamine + hexadecanal  (intracellular)
   Genes: Sply or MetaCyc_FBGN0010591_MONOMER
   KEGG R02464

26. sphingosine-1-phosphate palmitaldehyde-lyase (phosphoethanolamine-forming), EC 4.1.2.-, 4.1.2.27
   trans-hexadec-2-enal + phosphoethanolamine <-> sphingosine 1-phosphate  (intracellular)
   Genes: Sply
   KEGG R06516

Genes: CDase, MetaCyc_FBGN0039774_MONOMER, MetaCyc_FBGN0045064_MONOMER, schlank, ifc, nSMase, CG3376, CG6962, MetaCyc_FBGN0039768_MONOMER, MetaCyc_FBGN0039769_MONOMER, MetaCyc_FBGN0035421_MONOMER, MetaCyc_FBGN0044328_MONOMER, MetaCyc_FBGN0034997_MONOMER, Cerk, CG11425, CG11426, CG11437, CG11438, laza, CG12746, wun, wun2, Spt-I, lace, MetaCyc_FBGN0086532_MONOMER, MetaCyc_FBGN0002524_MONOMER, Kdsr, CG7997, Ect3, Gal, Gba1a, Gba1b, GlcT, bwa, Sk1, Sply, MetaCyc_FBGN0010591_MONOMER, MetaCyc_FBGN0052380_MONOMER